One subsystem of SRR9274694.asm1 (Gibbons-Lab/2021_microbiome_course_data), a genome-scale metabolic model of an organism or community that the file does not name: 41 reactions and 9 genes.
The model file names no subsystems; reactions are grouped by the subsystem or pathway that their identifiers have in BiGG, VMH, KEGG or MetaCyc, so a group may be only a fragment of its pathway.

- 2,5-diketo-D-gluconate [extracellular space] <-> 2,5-diketo-D-gluconate [periplasm]. 2 5 diketo D gluconate transport via diffusion  extracellular to periplasm, no gene assigned.
- 2-Dehydro-D-gluconate [extracellular space] <-> 2-Dehydro-D-gluconate [periplasm]. Ketogluconate transport via diffusion  extracellular to periplasm, no gene assigned. MetaNetX MNXR94791.
- 4 Oxopentanoate [extracellular space] <-> 4 Oxopentanoate [periplasm]. 4 Oxopentanoate transport via diffusion, no gene assigned.
- Ampicillin [extracellular space] <-> Ampicillin [periplasm]. Ampicilin transport  extracellular, no gene assigned.
- Arsenate [extracellular space] <-> Arsenate [periplasm]. Arsenate transporter (extracellular to periplasm), no gene assigned. MetaNetX MNXR96076.
- L-Carnosine [extracellular space] <-> L-Carnosine [periplasm]. L Carnosine transport via diffusion  extracellular to periplasm, no gene assigned.
- Chloramphenicol [periplasm] + H+ [periplasm] -> Chloramphenicol [extracellular space] + H+ [cytosol]. Chloramphenicol transport via TolC system, encoded by k141_1444_310 or (k141_1574_84 and k141_1666_81) or (k141_1574_84 and k141_2452_155) or (k141_2452_155 and k141_2575_7) or (k141_1574_84 and k141_2452_155 and k141_2575_8). MetaNetX MNXR96809.
- Carbon monoxide [extracellular space] <-> Carbon monoxide [periplasm]. Co transport via diffusion (extracellular to periplasm), spontaneous (no gene). MetaNetX MNXR96863.
- Doxorubicin [periplasm] + H+ [periplasm] -> Doxorubicin [extracellular space] + H+ [cytosol]. Doxorubicin transport via TolC system, encoded by (k141_1574_84 and k141_1666_81) or (k141_1574_84 and k141_2452_155) or (k141_2452_155 and k141_2575_7). MetaNetX MNXR97761.
- Fe(III)dicitrate [extracellular space] + H+ [periplasm] -> Fe(III)dicitrate [periplasm] + H+ [cytosol]. Ferric-dicitrate transport via ton system (extracellular), encoded by k141_1916_57. MetaNetX MNXR99509.
- Fe-enterobactin [extracellular space] + H+ [periplasm] -> Fe-enterobactin [periplasm] + H+ [cytosol]. Fe-enterobactin transport via ton system (extracellular), encoded by k141_1626_46. MetaNetX MNXR99549.
- Fusidic acid [periplasm] + H+ [periplasm] -> Fusidic acid [extracellular space] + H+ [cytosol]. Fusidic acid transport via TolC system, encoded by (k141_1574_84 and k141_1666_81) or (k141_1574_84 and k141_2452_155) or (k141_2452_155 and k141_2575_7). MetaNetX MNXR99718.
- Bicarbonate [extracellular space] <-> Bicarbonate [periplasm]. Bicarbonate transport via diffusion (extracellular to periplasm), no gene assigned. Rhea 28695, 28696; MetaNetX MNXR100484.
- Heptanoate [extracellular space] -> Heptanoate [periplasm]. Heptanoate transport via diffusion  extracellular to periplasm, no gene assigned.
- Indole 3 acetate [periplasm] <-> Indole 3 acetate [extracellular space]. Indole 3 acetate transport  exterior, no gene assigned.
- Maltohexaose [extracellular space] -> Maltohexaose [periplasm]. Maltohexaose transport via diffusion (extracellular to periplasm) irreversible, no gene assigned. MetaNetX MNXR101354.
- Maltose [extracellular space] -> Maltose [periplasm]. MaltoseMaltotriose transport via diffusion (extracellular to periplasm) irreversible, no gene assigned. Rhea 33171, 33172; MetaNetX MNXR101364.
- 1-O-methyl-Beta-D-glucuronate [extracellular space] <-> 1-O-methyl-Beta-D-glucuronate [periplasm]. 1-O-methyl-Beta-D-glucuronate via diffusion (extracellular), no gene assigned.
- M-Xylene [extracellular space] <-> M-Xylene [periplasm]. M xylene  outer membrane porin transport, no gene assigned. MetaNetX MNXR101794.
- Nitrogen [extracellular space] <-> Nitrogen [periplasm]. Nitrogen exchange, diffusion (extra-organism to periplasm), no gene assigned. MetaNetX MNXR101799.
- 7 Phenylheptanoic acid [extracellular space] -> 7 Phenylheptanoic acid [periplasm]. 7 Phenylheptanoic acid transport via diffusion  extracellular to periplasm, no gene assigned.
- 6 Phenylhexanoic acid [extracellular space] -> 6 Phenylhexanoic acid [periplasm]. 6 Phenylhexanoic transport via diffusion  extracellular to periplasm, no gene assigned.
- 8 Phenyloctanoic acid [extracellular space] -> 8 Phenyloctanoic acid [periplasm]. 8 Phenyloctanoic acid transport via diffusion  extracellular to periplasm, no gene assigned.
- 5 phenylvaleric acid [extracellular space] -> 5 phenylvaleric acid [periplasm]. 5 Phenylvaleric acid transport via diffusion  extracellular to periplasm, no gene assigned.
- Pentanoate [extracellular space] <-> Pentanoate [periplasm]. Pentanoate transport via diffusion (extracellular to periplasm), no gene assigned. MetaNetX MNXR103320.
- P-methyltoluene [extracellular space] <-> P-methyltoluene [periplasm]. P xylene  outer membrane porin transport, no gene assigned. MetaNetX MNXR103388.
- 3 Hydroxypentanoic acid [periplasm] <-> 3 Hydroxypentanoic acid [extracellular space]. R 3 Hydroxy acid transport diffusion C50  extracellular to periplasm, no gene assigned.
- 3 hydroxyheptanoic acid [periplasm] <-> 3 hydroxyheptanoic acid [extracellular space]. R 3 Hydroxy acid transport diffusion C70  extracellular to periplasm, no gene assigned.
- 3 Hydroxy 5 phenylpentanoic acic [periplasm] <-> 3 Hydroxy 5 phenylpentanoic acic [extracellular space]. R 3 Hydroxyphenyl acid transport diffusion C50  extracellularperiplasm, no gene assigned.
- 3 Hydroxy 6 phenylhexanoic acid [periplasm] <-> 3 Hydroxy 6 phenylhexanoic acid [extracellular space]. R 3 Hydroxyphenyl acid transport diffusion C60  extracellularperiplasm, no gene assigned.
- 3 Hydroxy 7 phenylheptanoic acid [periplasm] <-> 3 Hydroxy 7 phenylheptanoic acid [extracellular space]. R 3 Hydroxyphenyl acid transport diffusion C70  extracellularperiplasm, no gene assigned.
- 3 Hydroxy 8 phenyloctanoic acid [periplasm] <-> 3 Hydroxy 8 phenyloctanoic acid [extracellular space]. R 3 Hydroxyphenyl acid transport diffusion C80  extracellularperiplasm, no gene assigned.
- H+ [periplasm] + Salmochelin-S4-Fe-III [extracellular space] -> H+ [cytosol] + Salmochelin-S4-Fe-III [periplasm]. Salmochelin S4 Fe III transport via ton system extracellular, encoded by k141_1916_57. MetaNetX MNXR104258.
- H+ [periplasm] + Siroheme [extracellular space] -> H+ [cytosol] + Siroheme [periplasm]. Siroheme ton dependend transport system  extracellular to periplasm, encoded by k141_2298_40.
- 2 4 6 Trinitrotoluene [extracellular space] -> 2 4 6 Trinitrotoluene [periplasm]. Trinitrotoluene transport via diffusion  extracellular to periplasm  irreversible, no gene assigned.
- Toluene [extracellular space] <-> Toluene [periplasm]. Toluene  outer membrane porin transport, no gene assigned. MetaNetX MNXR104917.
- H+ [periplasm] + Tetracycline [periplasm] -> H+ [cytosol] + Tetracycline [extracellular space]. Tetracycline transport via TolC system, encoded by k141_1444_310 or (k141_1574_84 and k141_1666_81) or (k141_1574_84 and k141_2452_155) or (k141_2452_155 and k141_2575_7) or (k141_1574_84 and k141_2452_155 and k141_2575_8). MetaNetX MNXR104977.
- Novobiocin [extracellular space] <-> Novobiocin [periplasm]. Novobiocin transport via diffusion (extracellular to periplasm), spontaneous (no gene). Rhea 35175, 35176; MetaNetX MNXR102008.
- H+ [periplasm] + Novobiocin [periplasm] -> H+ [cytosol] + Novobiocin [extracellular space]. Novobiocin transport via TolC system, encoded by (k141_1574_84 and k141_1666_81) or (k141_1574_84 and k141_2452_155) or (k141_2452_155 and k141_2575_7). MetaNetX MNXR102009.
- Protoheme [periplasm] -> Protoheme [extracellular space]. Protoheme transport irreversible out via diffusion (periplasm to extracellular), no gene assigned. MetaNetX MNXR102625.
- H+ [periplasm] + Protoheme [extracellular space] -> H+ [cytosol] + Protoheme [periplasm]. Heme ton dependend transport system  extracellular to periplasm, encoded by k141_2298_40.

Subsystem: Transport, Outer Membrane